# Tetrahydromonapterin Biosynthesis (SMP0666857)

Organism: Pseudomonas aeruginosa
Category: Metabolite Pathway / Metabolic
Propagated by homology from SMP0002057

## Description
This pathway demonstrates the biosynthesis of tetrahydromonapterin in E.coli. However, it is still unclear about biological role of tetrahydromonapterin. GTP cyclohydrolase 1 generates formic acid and 7,8-dihydroneopterin 3'-triphosphate with cofactor GTP and water. 7,8-dihydroneopterin 3'-triphosphate is converted to dihydromonapterin-triphosphate by d-erythro-7,8-dihydroneopterin triphosphate epimerase (folX). Later, dihydromonapterin-triphosphate is hydroxylated to dihydromethysticin, and eventually form tetrahydromonapterin via dihydromonapterin reductase (folM) with cofactor NADPH.